Cysteine and methionine metabolism in Pseudosulfitobacter pseudonitzschiae
Subsystem of KBase model GCF_002222635.1, a genome-scale metabolic model of Pseudosulfitobacter pseudonitzschiae. It holds 14 reactions and 17 genes.
The model file names no subsystems; reactions are grouped by the subsystem or pathway that their identifiers have in BiGG, VMH, KEGG or MetaCyc, so a group may be only a fragment of its pathway.

- Acetyl-CoA + L-Serine -> CoA + O-Acetyl-L-serine in the cytosol. acetyl-CoA:L-serine O-acetyltransferase (EC 2.3.1.30), encoded by SULPSESMR1_RS05455.
- H2S + O-Acetyl-L-serine -> Acetate + L-Cysteine in the cytosol. O3-acetyl-L-serine:hydrogen-sulfide 2-amino-2-carboxyethyltransferase (EC 2.5.1.47, 2.5.1.65), encoded by SULPSESMR1_RS07155 and SULPSESMR1_RS03410.
- L-Cysteine + O-Acetyl-L-homoserine <-> Acetate + H+ + Cystathionine in the cytosol. O-Acetyl-L-homoserine succinate-lyase (adding cysteine) (EC 2.5.1.48), encoded by SULPSESMR1_RS00835.
- Phosphate + 5-Methylthioadenosine <-> Adenine + methylthioribose-1-phosphate in the cytosol. S-methyl-5'-thioadenosine:phosphate S-methyl-5-thio-alpha-D-ribosyl-transferase (EC 2.4.2.28), encoded by SULPSESMR1_RS10640.
- H2S + O-Acetyl-L-homoserine -> Acetate + Homocysteine in the cytosol. O-acetyl-L-homoserine:hydrogen sulfide S-(3-amino-3-carboxypropyl)transferase (EC 2.5.1.49, 4.2.99.10), encoded by SULPSESMR1_RS04195 and SULPSESMR1_RS18635 and SULPSESMR1_RS09820 and SULPSESMR1_RS07610.
- S-Adenosyl-L-methionine + Homocysteine -> S-Adenosyl-homocysteine + L-Methionine + H+ in the cytosol. S-Adenosyl-L-methionine:L-homocysteine S-methyltransferase (EC 2.1.1.10), encoded by SULPSESMR1_RS14530.
- H2O + S-Adenosyl-homocysteine <-> Homocysteine + Adenosine in the cytosol. S-Adenosyl-L-homocysteine hydrolase (EC 3.3.1.1), encoded by SULPSESMR1_RS15895.
- Homocysteine + 5-Methyltetrahydrofolate <-> L-Methionine + Tetrahydrofolate in the cytosol. 5-Methyltetrahydrofolate:L-homocysteine S-methyltransferase (EC 2.1.1.13), encoded by SULPSESMR1_RS18995 and SULPSESMR1_RS19000.
- H2O + ATP + L-Methionine -> Phosphate + PPi + S-Adenosyl-L-methionine + H+ in the cytosol. ATP:L-methionine S-adenosyltransferase (EC 2.5.1.6), encoded by SULPSESMR1_RS11335.
- H2O + L-Methionine + trdox <-> L-Methionine S-oxide + trdrd in the cytosol. L-methionine:oxidized-thioredoxin S-oxidoreductase (EC 1.8.4.13, 1.8.4.14), encoded by SULPSESMR1_RS15135 and SULPSESMR1_RS15665.
- H2S2O3 + O-Acetyl-L-homoserine + trdrd -> Acetate + H+ + Sulfite + Homocysteine + trdox in the cytosol. O-acetyl-L-homoserine acetate-lyase (L-homocysteine forming), encoded by SULPSESMR1_RS04195 and SULPSESMR1_RS18635 and SULPSESMR1_RS09820 and SULPSESMR1_RS07610.
- Succinyl-CoA + L-Homoserine -> CoA + O-Succinyl-L-homoserine in the cytosol. Succinyl-CoA:L-homoserine O-succinyltransferase (EC 2.3.1.46), encoded by SULPSESMR1_RS08195.
- H2S + O-Succinyl-L-homoserine -> Succinate + Homocysteine in the cytosol. O4-succinyl-L-homoserine:hydrogen sulfide S-(3-amino-3-carboxypropyl)transferase (EC 2.5.1.-, 2.5.1.48), encoded by SULPSESMR1_RS09820 and SULPSESMR1_RS18635.
- H2O + O-Succinyl-L-homoserine -> NH3 + Succinate + H+ + 2-Oxobutyrate in the cytosol. O-Succinyl-L-homoserine succinate-lyase (deaminating; 2-oxobutanoate-forming) (EC 2.5.1.48, 4.3.1.-), encoded by SULPSESMR1_RS00835.

Genes: SULPSESMR1_RS05455, SULPSESMR1_RS14530, SULPSESMR1_RS07155, SULPSESMR1_RS03410, SULPSESMR1_RS10640, SULPSESMR1_RS09820, SULPSESMR1_RS18635, SULPSESMR1_RS04195, SULPSESMR1_RS07610, SULPSESMR1_RS11335, SULPSESMR1_RS00835, SULPSESMR1_RS15135, SULPSESMR1_RS15665, SULPSESMR1_RS18995, SULPSESMR1_RS19000, SULPSESMR1_RS15895, SULPSESMR1_RS08195